1261066.4 (emmamglass/Gardnerella_Pangenome): Nicotinate and nicotinamide metabolism
Organism: Gardnerella vaginalis JCP8108
12 reactions and 13 genes.
The model file names no subsystems; reactions are grouped by the subsystem or pathway that their identifiers have in BiGG, VMH, KEGG or MetaCyc, so a group may be only a fragment of its pathway.
The model names genes by KEGG entries, such as gvg:HMPREF0421_20594. These are probably homologs, not this organism's own genes.

1. Rxnbwi-19.X (rxn38696_c), EC 2.7.1.23
   NAD + ATP <=> NADP + ADP + H+  (cytosol)
   Genes: gvg:HMPREF0421_20594

2. NAD diphosphatase (rxn38181_c), EC 3.6.1.22, 3.6.1.9
   H2O + NAD => AMP + 2 H+ + Nicotinamide ribonucleotide  (cytosol)
   Genes: poc:NCTC13071_01717

3. Atp:Nicotinamide-Nucleotide Adenylyltransferase, Nucleus (rxn35311_c), EC 2.7.7.1, 2.7.7.18
   Nicotinamide ribonucleotide + ATP <=> NAD + PPi  (cytosol)
   Genes: gvg:HMPREF0421_20862 or mul:MUL_3692

4. Nicotinamide-D-ribonucleotide amidohydrolase (rxn01669_c), EC 3.5.1.42
   H2O + Nicotinamide ribonucleotide <=> NH3 + Nicotinate ribonucleotide  (cytosol)
   Genes: gvg:HMPREF0421_20869

5. Nicotinate Phosphoribosyltransferase (rxn31946_c), EC 2.4.2.11
   Nicotinate ribonucleotide + PPi <=> Niacin + PRPP  (cytosol)
   Genes: gvh:HMPREF9231_0401 or aaxa:NCTC10138_01451

6. Nicotinamidase (rxn38280_c), EC 3.5.1.19, 3.5.1.4
   H2O + Nicotinamide <=> NH3 + Niacin  (cytosol)
   Genes: tep:TepRe1_1603

7. Atp:Nicotinamide-Nucleotide Adenylyltransferase, Nucleus (rxn35310_c), EC 2.7.7.1, 2.7.7.18
   ATP + Nicotinate ribonucleotide => PPi + Deamido-NAD  (cytosol)
   Genes: gvg:HMPREF0421_20862 or mul:MUL_3692

8. Nad(+) Synthase (Glutamine-Hydrolysing) (rxn33083_c), EC 6.3.5.1
   Deamido-NAD + H2O + ATP + L-Glutamine => NAD + PPi + AMP + L-Glutamate + 2 H+  (cytosol)
   Genes: gvg:HMPREF0421_20632

9. Deamino-NAD+ nucleotidohydrolase (rxn02154_c), EC 3.6.1.22, 3.6.1.9
   H2O + Deamido-NAD <=> AMP + 2 H+ + Nicotinate ribonucleotide  (cytosol)
   Genes: poc:NCTC13071_01717

10. Nicotinate D-ribonucleotide phosphohydrolase (rxn02400_c), EC 3.1.3.5
   H2O + Nicotinate ribonucleotide => Nicotinate D-ribonucleoside + Phosphate  (cytosol)
   Genes: bih:BIP78_1623

11. Nicotinamide ribonucleotide phosphohydrolase (rxn30860_c), EC 3.1.3.5
   H2O + Nicotinamide ribonucleotide <=> Phosphate + N-Ribosylnicotinamide  (cytosol)
   Genes: bih:BIP78_1623

12. N-ribosylnicotinamide ribohydrolase (rxn15165_c), EC 3.2.2.-, 3.2.2.1
   N-Ribosylnicotinamide + H2O => Nicotinamide + beta-D-Ribofuranose + H+  (cytosol)
   Genes: gvg:HMPREF0421_21146 or gvh:HMPREF9231_1032 or tta:Theth_1215